Exchange and demand reactions in an organism or community that the file does not name
Subsystem of MAGs_co_1366 (ParkinsonLab/ChickenGIT_modeling), a genome-scale metabolic model of an organism or community that the file does not name. It holds 131 reactions.

Boundary reactions, extracellular space, both ways: Phosphate; D-Glucose; Zn2+; L-Proline; Co2+; Ni2+; fe3; H+; Na+; L-Glutamine; L-Cysteine; L-Histidine; L-Arginine; L-Lysine; Ca2+; Cu2+; Fe2+; K+; Sulfate; Cl-; Thiamin; H2O; NH3; H2S; Mg; Mn2+; L-Tryptophan; L-Serine; Chorismate; L-Isoleucine; L-Leucine; L-Methionine; L-Phenylalanine; L-Threonine; L-Tyrosine; L-Valine; PAN; Riboflavin.

Boundary reactions, extracellular space, leaves the system: Heme; BET; Guanosine; Inosine; Adenosine; Pyruvate; Acetate; L-Arabinose; Arsenite; Cd2+; Galactose; GLCN; Glycine; L-Inositol; D-Mannose; Ornithine; PPi; Puromycin; L-Rhamnose; Sorbitol; Xylose; D-Galacturonate; Xanthosine; Putrescine; L-Alanine; Deoxyguanosine; Decanoate; ddca; Myristic acid; tetradecenoate; Palmitate; hexadecenoate; ocdca; octadecenoate; Hexanoate; octanoate; Hg2+; LACT; TRHL; Sucrose; Maltose; D-Fructose; Pb; Nicotinamide; GLUM; Glycerol; Xylitol; D-Arabinose; D-Mannitol; Agmatine; CELB; NADP; NAD; Deoxycholate; Glycogen; Amylotriose; CO2; O2; 5-Methylthio-D-ribose; Propionate; Urea; (R)-1,2-Propanediol; 1,2-Propanediol; Acetaldehyde; HCN; DMSO; Methyl sulfide; Ethanol; Formaldehyde; D-Glyceraldehyde; H2O2; H2; indol; Molybdate; Nitrous oxide; NO; Propanal; (CH3)3NO; MTTL; Methane; CO; Methanol; N2; hn; n-Butanol; Acetone; 1,3-Propanediol; 2-Oxoglutarate; Fumarate; Succinate; Glycolaldehyde.

Boundary reactions, cytosol, leaves the system: p-Cresol; Biomass.